Metabolic pathways - Achromobacter xylosoxidans NBRC 15126 = ATCC 27061 (part 2 of 5)
KEGG pathway axn01100
Organism: Achromobacter xylosoxidans NBRC 15126 = ATCC 27061 (Prokaryotes > Bacteria > Betaproteobacteria > Achromobacter)
Derived from the reference map by orthology, which does not show that the pathway is active here.
Only part of this genome's gene assignments is listed here.

## Lysine biosynthesis, succinyl-DAP pathway, aspartate => lysine (module M00016, complete in this genome)
Step 6: N-Succinyl-2-L-amino-6-oxoheptanedioate <=> N-Succinyl-LL-2,6-diaminoheptanedioate. N-Succinyl-LL-2,6-diaminoheptanedioate + 2-Oxoglutarate <=> N-Succinyl-2-L-amino-6-oxoheptanedioate + L-Glutamate (R04475, EC 2.6.1.17). Catalysed by acetylornithine/N-succinyldiaminopimelate aminotransferase: AX27061_0086, AX27061_1869.
Step 7: N-Succinyl-LL-2,6-diaminoheptanedioate <=> LL-2,6-Diaminoheptanedioate. N-Succinyl-LL-2,6-diaminoheptanedioate + H2O <=> Succinate + LL-2,6-Diaminoheptanedioate (R02734, EC 3.5.1.18). Catalysed by succinyl-diaminopimelate desuccinylase: AX27061_1547, AX27061_3831.
Step 8: LL-2,6-Diaminoheptanedioate <=> meso-2,6-Diaminoheptanedioate (R02735, EC 5.1.1.7). Catalysed by diaminopimelate epimerase: AX27061_5862.
Step 9: meso-2,6-Diaminoheptanedioate <=> L-Lysine. meso-2,6-Diaminoheptanedioate <=> L-Lysine + CO2 (R00451, EC 4.1.1.20). Catalysed by diaminopimelate decarboxylase: AX27061_1161, AX27061_3916, AX27061_5967.

## UDP-MurNAc biosynthesis, Fru-6P => UDP-MurNAc (module M00995, complete in this genome)
Step 1: D-Fructose 6-phosphate <=> D-Glucosamine 6-phosphate. L-Glutamine + D-Fructose 6-phosphate <=> L-Glutamate + D-Glucosamine 6-phosphate (R00768, EC 2.6.1.16). Catalysed by glutamine---fructose-6-phosphate transaminase (isomerizing): AX27061_0247.
Step 2: D-Glucosamine 6-phosphate <=> alpha-D-Glucosamine 1-phosphate. alpha-D-Glucosamine 1-phosphate <=> D-Glucosamine 6-phosphate (R02060, EC 5.4.2.10). Catalysed by phosphoglucosamine mutase: AX27061_4789.
Step 3: alpha-D-Glucosamine 1-phosphate <=> N-Acetyl-alpha-D-glucosamine 1-phosphate. Reaction R05332.
Step 4: N-Acetyl-alpha-D-glucosamine 1-phosphate <=> UDP-N-acetyl-alpha-D-glucosamine. Reaction R00416.
Step 5: UDP-N-acetyl-alpha-D-glucosamine <=> UDP-N-acetyl-3-(1-carboxyvinyl)-D-glucosamine. Phosphoenolpyruvate + UDP-N-acetyl-alpha-D-glucosamine <=> UDP-N-acetyl-3-(1-carboxyvinyl)-D-glucosamine + Orthophosphate (R00660, EC 2.5.1.7). Catalysed by UDP-N-acetylglucosamine 1-carboxyvinyltransferase: AX27061_0198, AX27061_3582.
Step 6: UDP-N-acetyl-3-(1-carboxyvinyl)-D-glucosamine <=> UDP-N-acetylmuramate. UDP-N-acetylmuramate + NAD+ <=> UDP-N-acetyl-3-(1-carboxyvinyl)-D-glucosamine + NADH + H+ (R03191, EC 1.3.1.98). Catalysed by UDP-N-acetylmuramate dehydrogenase: AX27061_1203. Alternatively: UDP-N-acetylmuramate + NADP+ <=> UDP-N-acetyl-3-(1-carboxyvinyl)-D-glucosamine + NADPH + H+ (R03192, EC 1.3.1.98). Catalysed by UDP-N-acetylmuramate dehydrogenase: AX27061_1203.

## PreQ1 biosynthesis, GTP => 7-Aminomethyl-7-deazaguanine (module M00988, complete in this genome)
Step 1: GTP <=> Formamidopyrimidine nucleoside triphosphate. GTP + H2O <=> Formamidopyrimidine nucleoside triphosphate (R00428, EC 3.5.4.16). Catalysed by GTP cyclohydrolase IA: AX27061_3132; GTP cyclohydrolase IB: AX27061_1717.
Step 2: Formamidopyrimidine nucleoside triphosphate <=> 2,5-Diaminopyrimidine nucleoside triphosphate. Formamidopyrimidine nucleoside triphosphate + H2O <=> 2,5-Diaminopyrimidine nucleoside triphosphate + Formate (R05046, EC 3.5.4.16). Catalysed by GTP cyclohydrolase IA: AX27061_3132; GTP cyclohydrolase IB: AX27061_1717.
Step 3: 2,5-Diaminopyrimidine nucleoside triphosphate <=> 2,5-Diamino-6-(5'-triphosphoryl-3',4'-trihydroxy-2'-oxopentyl)-amino-4-oxopyrimidine (R05048, EC 3.5.4.16). Catalysed by GTP cyclohydrolase IA: AX27061_3132; GTP cyclohydrolase IB: AX27061_1717.
Step 4: 2,5-Diamino-6-(5'-triphosphoryl-3',4'-trihydroxy-2'-oxopentyl)-amino-4-oxopyrimidine <=> 7,8-Dihydroneopterin 3'-triphosphate. 7,8-Dihydroneopterin 3'-triphosphate + H2O <=> 2,5-Diamino-6-(5'-triphosphoryl-3',4'-trihydroxy-2'-oxopentyl)-amino-4-oxopyrimidine (R04639, EC 3.5.4.16). Catalysed by GTP cyclohydrolase IA: AX27061_3132; GTP cyclohydrolase IB: AX27061_1717.
Step 5: 7,8-Dihydroneopterin 3'-triphosphate <=> 6-Carboxy-5,6,7,8-tetrahydropterin. Reaction R09959.
Step 6: 6-Carboxy-5,6,7,8-tetrahydropterin <=> 7-Carboxy-7-carbaguanine. Reaction R10002.
Step 7: 7-Carboxy-7-carbaguanine <=> 7-Cyano-7-carbaguanine. 2 ATP + Ammonia + 7-Carboxy-7-carbaguanine <=> 2 AMP + 2 Diphosphate + 7-Cyano-7-carbaguanine (R09978, EC 6.3.4.20). Catalysed by 7-cyano-7-deazaguanine synthase: AX27061_5613.
Step 8: 7-Cyano-7-carbaguanine <=> 7-Aminomethyl-7-carbaguanine. Reaction R07605.

## Adenine ribonucleotide biosynthesis, IMP => ADP,ATP (module M00049, complete in this genome)
Step 1: IMP <=> N6-(1,2-Dicarboxyethyl)-AMP. GTP + IMP + L-Aspartate <=> GDP + Orthophosphate + N6-(1,2-Dicarboxyethyl)-AMP (R01135, EC 6.3.4.4). Catalysed by adenylosuccinate synthase: AX27061_1995.
Step 2: N6-(1,2-Dicarboxyethyl)-AMP <=> AMP. N6-(1,2-Dicarboxyethyl)-AMP <=> Fumarate + AMP (R01083, EC 4.3.2.2). Catalysed by adenylosuccinate lyase: AX27061_1805.
Step 3: AMP <=> ADP. ATP + AMP <=> 2 ADP (R00127, EC 2.7.4.3). Catalysed by adenylate kinase: AX27061_3910.
Step 4: ADP <=> ATP. ATP + NDP <=> ADP + Nucleoside triphosphate (R00331, EC 2.7.4.6). Catalysed by nucleoside-diphosphate kinase: AX27061_1981.

## Glycine cleavage system (module M00621, complete in this genome)
Step 1: Glycine + Lipoylprotein <=> [Protein]-S8-aminomethyldihydrolipoyllysine + CO2 (R03425, EC 1.4.4.2). Catalysed by glycine cleavage system P protein (glycine dehydrogenase): AX27061_5390.
Step 2: [Protein]-S8-aminomethyldihydrolipoyllysine + Tetrahydrofolate <=> Dihydrolipoylprotein + 5,10-Methylenetetrahydrofolate + Ammonia (R04125, EC 2.1.2.10). Catalysed by glycine cleavage system T protein (aminomethyltransferase): AX27061_5392.
Step 3: Dihydrolipoylprotein <=> Lipoylprotein. Dihydrolipoylprotein + NAD+ <=> Lipoylprotein + NADH + H+ (R03815, EC 1.8.1.4). Catalysed by dihydrolipoyl dehydrogenase: AX27061_1554, AX27061_2361, AX27061_2412, AX27061_2652, AX27061_5604.
Step 4: From the substrate of step 2: Glycine + Tetrahydrofolate <=> Ammonia + 5,10-Methylenetetrahydrofolate. Glycine + Tetrahydrofolate + NAD+ <=> 5,10-Methylenetetrahydrofolate + Ammonia + CO2 + NADH + H+ (R01221, EC 1.4.1.27). Catalysed by glycine cleavage system P protein (glycine dehydrogenase): AX27061_5390; dihydrolipoyl dehydrogenase: AX27061_1554, AX27061_2361, AX27061_2412, AX27061_2652, AX27061_5604; glycine cleavage system T protein (aminomethyltransferase): AX27061_5392; glycine cleavage system H protein: AX27061_5391.

## dTDP-L-Rha biosynthesis, Glc-1P => dTDP-L-Rha (module M00793, complete in this genome)
Step 1: D-Glucose 1-phosphate <=> dTDP-glucose. dTTP + D-Glucose 1-phosphate <=> Diphosphate + dTDP-glucose (R02328, EC 2.7.7.24). Catalysed by glucose-1-phosphate thymidylyltransferase: AX27061_5929.
Step 2: dTDP-glucose <=> dTDP-4-oxo-6-deoxy-D-glucose. dTDP-glucose <=> dTDP-4-oxo-6-deoxy-D-glucose + H2O (R06513, EC 4.2.1.46). Catalysed by dTDP-glucose 4,6-dehydratase: AX27061_5930.
Step 3: dTDP-4-oxo-6-deoxy-D-glucose <=> dTDP-4-dehydro-beta-L-rhamnose (R06514, EC 5.1.3.13). Catalysed by dTDP-4-dehydrorhamnose 3,5-epimerase: AX27061_5928.
Step 4: dTDP-4-dehydro-beta-L-rhamnose <=> dTDP-L-rhamnose. dTDP-L-rhamnose + NADP+ <=> dTDP-4-dehydro-beta-L-rhamnose + NADPH + H+ (R02777, EC 1.1.1.133). Catalysed by dTDP-4-dehydrorhamnose reductase: AX27061_2074.

## Serine biosynthesis, glycerate-3P => serine (module M00020, complete in this genome)
Step 1: 3-Phospho-D-glycerate <=> 3-Phosphonooxypyruvate. 3-Phospho-D-glycerate + NAD+ <=> 3-Phosphonooxypyruvate + NADH + H+ (R01513, EC 1.1.1.95). Catalysed by D-3-phosphoglycerate dehydrogenase / 2-oxoglutarate reductase: AX27061_0494, AX27061_2216, AX27061_3985, AX27061_5207.
Step 2: 3-Phosphonooxypyruvate <=> O-Phospho-L-serine. O-Phospho-L-serine + 2-Oxoglutarate <=> 3-Phosphonooxypyruvate + L-Glutamate (R04173, EC 2.6.1.52). Catalysed by phosphoserine aminotransferase: AX27061_1612.
Step 3: O-Phospho-L-serine <=> L-Serine. O-Phospho-L-serine + H2O <=> L-Serine + Orthophosphate (R00582, EC 3.1.3.3). Catalysed by phosphoserine phosphatase: AX27061_1392, AX27061_2664.

## Tryptophan biosynthesis, chorismate => tryptophan (module M00023, complete in this genome)
Step 1: Chorismate <=> Anthranilate. Chorismate + Ammonia <=> Anthranilate + Pyruvate + H2O (R00985, EC 4.1.3.27). Catalysed by anthranilate synthase component II: AX27061_0367. Alternatively: Chorismate + L-Glutamine <=> Anthranilate + Pyruvate + L-Glutamate (R00986, EC 4.1.3.27). Catalysed by anthranilate synthase component II: AX27061_0367.
Step 2: Anthranilate <=> N-(5-Phospho-D-ribosyl)anthranilate. Reaction R01073.
Step 3: N-(5-Phospho-D-ribosyl)anthranilate <=> 1-(2-Carboxyphenylamino)-1-deoxy-D-ribulose 5-phosphate. Reaction R03509.
Step 4: 1-(2-Carboxyphenylamino)-1-deoxy-D-ribulose 5-phosphate <=> Indoleglycerol phosphate. Reaction R03508.
Step 5: Indoleglycerol phosphate <=> L-Tryptophan. L-Serine + Indoleglycerol phosphate <=> L-Tryptophan + D-Glyceraldehyde 3-phosphate + H2O (R02722, EC 4.2.1.20). Catalysed by tryptophan synthase alpha chain: AX27061_1442, AX27061_3634.

## Phenylalanine biosynthesis, chorismate => phenylpyruvate => phenylalanine (module M00024, complete in this genome)
Step 1: Chorismate <=> Prephenate (R01715, EC 5.4.99.5). Catalysed by chorismate mutase / prephenate dehydratase: AX27061_3561.
Step 2: Prephenate <=> Phenylpyruvate. Prephenate <=> Phenylpyruvate + H2O + CO2 (R01373, EC 4.2.1.51). Catalysed by chorismate mutase / prephenate dehydratase: AX27061_3561.
Step 3: Phenylpyruvate <=> L-Phenylalanine. L-Phenylalanine + 2-Oxoglutarate <=> Phenylpyruvate + L-Glutamate (R00694, EC 2.6.1.1, 2.6.1.9). Catalysed by aspartate aminotransferase: AX27061_0623, AX27061_3029, AX27061_5246; histidinol-phosphate aminotransferase: AX27061_0195, AX27061_1989.

## Dissimilatory nitrate reduction, nitrate => ammonia (module M00530, complete in this genome)
Step 1: Nitrate <=> Nitrite. Nitrite + Acceptor + H2O <=> Nitrate + Reduced acceptor (R00798, EC 1.7.99.-). Catalysed by nitrate reductase / nitrite oxidoreductase, alpha subunit: AX27061_3082; nitrate reductase / nitrite oxidoreductase, beta subunit: AX27061_3081; nitrate reductase gamma subunit: AX27061_3079; nitrate reductase (cytochrome), electron transfer subunit: AX27061_2259. Alternatively: Nitrate + Hydroquinone <=> Nitrite + Quinone + H2O (R09497, EC 1.7.5.1). Catalysed by nitrate reductase / nitrite oxidoreductase, alpha subunit: AX27061_3082; nitrate reductase / nitrite oxidoreductase, beta subunit: AX27061_3081; nitrate reductase gamma subunit: AX27061_3079.
Step 2: Nitrite <=> Ammonia. Ammonia + 3 NAD+ + 2 H2O <=> Nitrite + 3 NADH + 3 H+ (R00787, EC 1.7.1.15). Catalysed by nitrite reductase (NADH) large subunit: AX27061_5175.

## Isoleucine biosynthesis, threonine => 2-oxobutanoate => isoleucine (module M00570, complete in this genome)
Step 1: L-Threonine <=> 2-Oxobutanoate. L-Threonine <=> 2-Oxobutanoate + Ammonia (R00996, EC 4.3.1.19). Catalysed by threonine dehydratase: AX27061_5743.
Step 2: 2-Oxobutanoate <=> (S)-2-Aceto-2-hydroxybutanoate. Pyruvate + 2-Oxobutanoate <=> (S)-2-Aceto-2-hydroxybutanoate + CO2 (R08648, EC 2.2.1.6). Catalysed by acetolactate synthase I/II/III large subunit: AX27061_0830, AX27061_3166; acetolactate synthase I/III small subunit: AX27061_1283.
Step 3: (S)-2-Aceto-2-hydroxybutanoate => (R)-3-Hydroxy-3-methyl-2-oxopentanoate. Reaction R05069.
Step 4: (R)-3-Hydroxy-3-methyl-2-oxopentanoate => (R)-2,3-Dihydroxy-3-methylpentanoate. Reaction R05068.
Step 5: (R)-2,3-Dihydroxy-3-methylpentanoate <=> (S)-3-Methyl-2-oxopentanoic acid. (R)-2,3-Dihydroxy-3-methylpentanoate <=> (S)-3-Methyl-2-oxopentanoic acid + H2O (R05070, EC 4.2.1.9). Catalysed by dihydroxy-acid dehydratase: AX27061_5606.
Step 6: (S)-3-Methyl-2-oxopentanoic acid <=> L-Isoleucine. Reaction R02199.

## Leucine biosynthesis, 2-oxoisovalerate => 2-oxoisocaproate (module M00432, complete in this genome)
Step 1: 3-Methyl-2-oxobutanoic acid + Acetyl-CoA <=> alpha-Isopropylmalate. alpha-Isopropylmalate + CoA <=> Acetyl-CoA + 3-Methyl-2-oxobutanoic acid + H2O (R01213, EC 2.3.3.13). Catalysed by 2-isopropylmalate synthase: AX27061_5608.
Step 2: alpha-Isopropylmalate => (2R,3S)-3-Isopropylmalate. alpha-Isopropylmalate <=> 2-Isopropylmaleate + H2O (R03968, EC 4.2.1.33). Catalysed by 3-isopropylmalate/(R)-2-methylmalate dehydratase small subunit: AX27061_5852. Then: (2R,3S)-3-Isopropylmalate <=> 2-Isopropylmaleate + H2O (R04001, EC 4.2.1.33). Catalysed by 3-isopropylmalate/(R)-2-methylmalate dehydratase small subunit: AX27061_5852.
Step 3: (2R,3S)-3-Isopropylmalate <=> 4-Methyl-2-oxopentanoate. Reaction R04426 then R01652.

## Glutathione biosynthesis, glutamate => glutathione (module M00118, complete in this genome)
Step 1: L-Glutamate <=> gamma-L-Glutamyl-L-cysteine. ATP + L-Glutamate + L-Cysteine <=> ADP + Orthophosphate + gamma-L-Glutamyl-L-cysteine (R00894, EC 6.3.2.2). Catalysed by glutamate---cysteine ligase: AX27061_0469; glutamate---cysteine ligase / carboxylate-amine ligase: AX27061_5714.
Step 2: gamma-L-Glutamyl-L-cysteine <=> Glutathione. ATP + gamma-L-Glutamyl-L-cysteine + Glycine <=> ADP + Orthophosphate + Glutathione (R00497, EC 6.3.2.3). Catalysed by glutathione synthase: AX27061_2078.

## Phosphate acetyltransferase-acetate kinase pathway, acetyl-CoA => acetate (module M00579, complete in this genome)
Step 1: Acetyl-CoA <=> Acetyl phosphate. Acetyl-CoA + Orthophosphate <=> CoA + Acetyl phosphate (R00230, EC 2.3.1.8). Catalysed by phosphate acetyltransferase: AX27061_3154, AX27061_4916.
Step 2: Acetyl phosphate <=> Acetate. ATP + Acetate <=> ADP + Acetyl phosphate (R00315, EC 2.7.2.1). Catalysed by acetate kinase: AX27061_4917.

## Proline degradation, proline => glutamate (module M00970, complete in this genome)
Step 1: L-Proline <=> (S)-1-Pyrroline-5-carboxylate. L-Proline + Quinone <=> (S)-1-Pyrroline-5-carboxylate + Hydroquinone (R01253, EC 1.5.5.2). Catalysed by RHH-type transcriptional regulator, proline utilization regulon repressor / proline dehydrogenase / delta 1-pyrroline-5-carboxylate dehydrogenase: AX27061_3884.
Step 2: (S)-1-Pyrroline-5-carboxylate <=> L-Glutamate 5-semialdehyde. L-Glutamate 5-semialdehyde <=> (S)-1-Pyrroline-5-carboxylate + H2O (R03314). Non-enzymatic.
Step 3: L-Glutamate 5-semialdehyde <=> L-Glutamate. L-Glutamate 5-semialdehyde + NADP+ + H2O <=> L-Glutamate + NADPH + H+ (R13148, EC 1.2.1.88). Catalysed by RHH-type transcriptional regulator, proline utilization regulon repressor / proline dehydrogenase / delta 1-pyrroline-5-carboxylate dehydrogenase: AX27061_3884.

## UDP-MurNAc biosynthesis, anhMurNAc => UDP-MurNAc (module M00996, complete in this genome)
Step 1: 1,6-Anhydro-N-acetyl-beta-muramate <=> N-Acetylmuramic acid 6-phosphate. ATP + 1,6-Anhydro-N-acetyl-beta-muramate + H2O <=> ADP + N-Acetylmuramic acid 6-phosphate (R12755, EC 2.7.1.170). Catalysed by anhydro-N-acetylmuramic acid kinase: AX27061_0687.
Step 2: N-Acetylmuramic acid 6-phosphate <=> N-Acetylmuramate. Reaction R11785.
Step 3: N-Acetylmuramate <=> N-Acetylmuramic acid alpha-1-phosphate. Reaction R11024.
Step 4: N-Acetylmuramic acid alpha-1-phosphate <=> UDP-N-acetylmuramate. N-Acetylmuramic acid alpha-1-phosphate + UTP <=> UDP-N-acetylmuramate + Diphosphate (R11025, EC 2.7.7.99). Catalysed by N-acetyl-alpha-D-muramate 1-phosphate uridylyltransferase: AX27061_0878.

## Reductive citrate cycle (Arnon-Buchanan cycle) (module M00173, partly present)
Step 1: Acetyl-CoA <=> Pyruvate. Reaction R01196 or R10866.
Step 2: Pyruvate <=> Phosphoenolpyruvate. ATP + Pyruvate + H2O <=> AMP + Phosphoenolpyruvate + Orthophosphate (R00199, EC 2.7.9.2). Catalysed by pyruvate, water dikinase: AX27061_2509.
Step 3: Phosphoenolpyruvate <=> Oxaloacetate. Orthophosphate + Oxaloacetate <=> H2O + Phosphoenolpyruvate + CO2 (R00345, EC 4.1.1.31). Catalysed by phosphoenolpyruvate carboxylase: AX27061_5614.
Step 4: Oxaloacetate <=> (S)-Malate. Reaction R00342 (AX27061_1534), as in step 10 of module M00009.
Step 5: (S)-Malate <=> Fumarate. Reaction R01082 (AX27061_0898, AX27061_5473, AX27061_0931), as in step 9 of module M00009.
Step 6: Fumarate <=> Succinate. Reaction R02164 (AX27061_1538, AX27061_1539, AX27061_1536, AX27061_1537), as in step 8 of module M00009.
Step 7: Succinate <=> Succinyl-CoA. Reaction R00405 (AX27061_1758, AX27061_1757), as in step 7 of module M00009.
Step 8: Succinyl-CoA <=> 2-Oxoglutarate. Reaction R01197.
Step 9: 2-Oxoglutarate <=> Isocitrate. Reaction R00267 (AX27061_1226, AX27061_2985), as in step 3 of module M00009.
Step 10: Isocitrate <=> cis-Aconitate. Reaction R01900 (AX27061_4284, AX27061_5113, AX27061_4706), as in step 2 of module M00009.
Step 11: cis-Aconitate <=> Citrate. Reaction R01325 (AX27061_4284, AX27061_5113, AX27061_4706), as in step 2 of module M00009.
Step 12: Citrate <=> (3S)-Citryl-CoA. Reaction R01322.
Step 13: (3S)-Citryl-CoA <=> Oxaloacetate + Acetyl-CoA. Reaction R00354.

## Deoxyribonucleotide biosynthesis, ADP/GDP/CDP/UDP => dATP/dGTP/dCTP/dUTP (module M00053, partly present)
Step 1: ADP <=> dADP. Reaction R02017.
Step 2: dADP <=> dATP. ATP + dADP <=> ADP + dATP (R01137, EC 2.7.4.6). Catalysed by nucleoside-diphosphate kinase: AX27061_1981.
Step 3: New starting compound: GDP <=> dGDP. Reaction R02019.
Step 4: dGDP <=> dGTP. ATP + dGDP <=> ADP + dGTP (R01857, EC 2.7.4.6). Catalysed by nucleoside-diphosphate kinase: AX27061_1981.
Step 5: New starting compound: CDP <=> dCDP. Reaction R02024.
Step 6: dCDP <=> dCTP. ATP + dCDP <=> ADP + dCTP (R02326, EC 2.7.4.6). Catalysed by nucleoside-diphosphate kinase: AX27061_1981.
Step 7: New starting compound: UDP <=> dUDP. Reaction R02018.
Step 8: dUDP <=> dUTP. ATP + dUDP <=> ADP + dUTP (R02331, EC 2.7.4.6). Catalysed by nucleoside-diphosphate kinase: AX27061_1981.

## Tryptophan metabolism, tryptophan => kynurenine => 2-aminomuconate (module M00038, partly present)
Step 1: L-Tryptophan <=> L-Formylkynurenine. L-Tryptophan + Oxygen <=> L-Formylkynurenine (R00678, EC 1.13.11.11). Catalysed by tryptophan 2,3-dioxygenase: AX27061_1667.
Step 2: L-Formylkynurenine <=> L-Kynurenine. L-Formylkynurenine + H2O <=> Formate + L-Kynurenine (R01959, EC 3.5.1.9). Catalysed by arylformamidase: AX27061_0463, AX27061_4148; arylformamidase: AX27061_1669.
Step 3: L-Kynurenine <=> 3-Hydroxy-L-kynurenine. Reaction R01960.
Step 4: 3-Hydroxy-L-kynurenine <=> 3-Hydroxyanthranilate. 3-Hydroxy-L-kynurenine + H2O <=> 3-Hydroxyanthranilate + L-Alanine (R02668, EC 3.7.1.3). Catalysed by kynureninase: AX27061_5056.
Step 5: 3-Hydroxyanthranilate <=> 2-Amino-3-carboxymuconate semialdehyde. Reaction R02665.
Step 6: 2-Amino-3-carboxymuconate semialdehyde <=> 2-Aminomuconate semialdehyde. Reaction R04323.
Step 7: 2-Aminomuconate semialdehyde <=> 2-Aminomuconate. 2-Aminomuconate semialdehyde + NAD+ + H2O <=> 2-Aminomuconate + H+ + NADH (R03889, EC 1.2.1.32). Catalysed by aminomuconate-semialdehyde/2-hydroxymuconate-6-semialdehyde dehydrogenase: AX27061_5279.

## Tyrosine degradation, tyrosine => homogentisate (module M00044, partly present)
Step 1: L-Tyrosine <=> 3-(4-Hydroxyphenyl)pyruvate. L-Tyrosine + 2-Oxoglutarate <=> 3-(4-Hydroxyphenyl)pyruvate + L-Glutamate (R00734, EC 2.6.1.1, 2.6.1.9). Catalysed by aspartate aminotransferase: AX27061_0623, AX27061_3029, AX27061_5246; histidinol-phosphate aminotransferase: AX27061_0195, AX27061_1989.
Step 2: 3-(4-Hydroxyphenyl)pyruvate <=> Homogentisate. Reaction R02521.
Step 3: Homogentisate <=> 4-Maleylacetoacetate. Homogentisate + Oxygen <=> 4-Maleylacetoacetate (R02519, EC 1.13.11.5). Catalysed by homogentisate 1,2-dioxygenase: AX27061_5344.
Step 4: 4-Maleylacetoacetate <=> 4-Fumarylacetoacetate (R03181, EC 5.2.1.2). Catalysed by maleylacetoacetate isomerase: AX27061_1673, AX27061_5471.
Step 5: 4-Fumarylacetoacetate <=> Acetoacetate + Fumarate. Acetoacetate + Fumarate <=> 4-Fumarylacetoacetate + H2O (R01364, EC 3.7.1.2). Catalysed by fumarylacetoacetate (FAA) hydrolase: AX27061_5470.

## Arginine biosynthesis, glutamate => acetylcitrulline => arginine (module M00845, partly present)
Step 1: L-Glutamate <=> N-Acetyl-L-glutamate. Reaction R00259.
Step 2: N-Acetyl-L-glutamate <=> N-Acetyl-L-glutamate 5-phosphate. Reaction R02649.
Step 3: N-Acetyl-L-glutamate 5-phosphate <=> N-Acetyl-L-glutamate 5-semialdehyde. Reaction R03443.
Step 4: N-Acetyl-L-glutamate 5-semialdehyde <=> N-Acetylornithine. N-Acetylornithine + 2-Oxoglutarate <=> N-Acetyl-L-glutamate 5-semialdehyde + L-Glutamate (R02283, EC 2.6.1.11). Catalysed by acetylornithine/N-succinyldiaminopimelate aminotransferase: AX27061_0086, AX27061_1869.
Step 5: N-Acetylornithine + Carbamoyl phosphate <=> N-Acetyl-L-citrulline. Reaction R07245.
Step 6: N-Acetyl-L-citrulline <=> L-Citrulline. N-Acetyl-L-citrulline + H2O <=> Acetate + L-Citrulline (R09107, EC 3.5.1.16). Catalysed by acetylornithine deacetylase: AX27061_3632, AX27061_4231.
Step 7: L-Citrulline + L-Aspartate <=> N-(L-Arginino)succinate. ATP + L-Citrulline + L-Aspartate <=> AMP + Diphosphate + N-(L-Arginino)succinate (R01954, EC 6.3.4.5). Catalysed by argininosuccinate synthase: AX27061_1861.
Step 8: N-(L-Arginino)succinate <=> L-Arginine + Fumarate. N-(L-Arginino)succinate <=> Fumarate + L-Arginine (R01086, EC 4.3.2.1). Catalysed by argininosuccinate lyase: AX27061_2363, AX27061_3368, AX27061_5462.

## Ornithine-ammonia cycle (module M00978, partly present)
Step 1: Ammonia <=> L-Glutamine. ATP + L-Glutamate + Ammonia <=> ADP + Orthophosphate + L-Glutamine (R00253, EC 6.3.1.2). Catalysed by glutamine synthetase: AX27061_6039.
Step 2: L-Glutamine <=> Carbamoyl phosphate. 2 ATP + L-Glutamine + HCO3- + H2O <=> 2 ADP + Orthophosphate + L-Glutamate + Carbamoyl phosphate (R00575, EC 6.3.5.5). Catalysed by carbamoyl-phosphate synthase large subunit: AX27061_4805; carbamoyl-phosphate synthase small subunit: AX27061_4806.
Step 3: Carbamoyl phosphate <=> L-Citrulline. Reaction R01398.
Step 4: L-Citrulline <=> N-(L-Arginino)succinate. Reaction R01954 (AX27061_1861), as in step 7 of module M00845.
Step 5: N-(L-Arginino)succinate <=> L-Arginine. Reaction R01086 (AX27061_2363, AX27061_3368, AX27061_5462), as in step 8 of module M00845.
Step 6: L-Arginine <=> CO2 + Ammonia. Reaction R13308.

## GABA (gamma-Aminobutyrate) shunt (module M00027, partly present)
Step 1: L-Glutamate <=> 4-Aminobutanoate. Reaction R00261.
Step 2: 4-Aminobutanoate <=> Succinate semialdehyde. 4-Aminobutanoate + 2-Oxoglutarate <=> Succinate semialdehyde + L-Glutamate (R01648, EC 2.6.1.19). Catalysed by 4-aminobutyrate aminotransferase: AX27061_4326.
Step 3: Succinate semialdehyde <=> Succinate. Succinate semialdehyde + NAD+ + H2O <=> Succinate + NADH + H+ (R00713, EC 1.2.1.16). Catalysed by succinate-semialdehyde dehydrogenase / glutarate-semialdehyde dehydrogenase: AX27061_3646, AX27061_4327, AX27061_5995. Alternatively: Succinate semialdehyde + NADP+ + H2O <=> Succinate + NADPH + H+ (R00714, EC 1.2.1.16, 1.2.1.79). Catalysed by succinate-semialdehyde dehydrogenase / glutarate-semialdehyde dehydrogenase: AX27061_3646, AX27061_4327, AX27061_5995.

## Guanine ribonucleotide biosynthesis, IMP => GDP,GTP (module M00050, partly present)
Step 1: IMP <=> Xanthosine 5'-phosphate. Reaction R01130.
Step 2: Xanthosine 5'-phosphate <=> GMP. ATP + Xanthosine 5'-phosphate + Ammonia <=> AMP + Diphosphate + GMP (R01230, EC 6.3.5.2). Catalysed by GMP synthase (glutamine-hydrolysing): AX27061_2511, AX27061_2966, AX27061_3459, AX27061_4165. Alternatively: ATP + Xanthosine 5'-phosphate + L-Glutamine + H2O <=> AMP + Diphosphate + GMP + L-Glutamate (R01231, EC 6.3.5.2). Catalysed by GMP synthase (glutamine-hydrolysing): AX27061_2511, AX27061_2966, AX27061_3459, AX27061_4165.
Step 3: GMP <=> GDP. Reaction R00332.
Step 4: GDP <=> GTP. ATP + GDP <=> ADP + GTP (R00330, EC 2.7.4.6). Catalysed by nucleoside-diphosphate kinase: AX27061_1981.

## Trehalose biosynthesis, D-glucose-1P => trehalose (module M00565, partly present)
Step 1: D-Glucose 1-phosphate <=> ADP-glucose. Reaction R00948.
Step 2: ADP-glucose <=> Amylose. ADP-glucose + Amylose <=> ADP + Amylose (R02421, EC 2.4.1.21). Catalysed by starch synthase: AX27061_4213.
Step 3: Amylose <=> Starch. Reaction R02110.
Step 4: Starch <=> Maltodextrin. Starch + n H2O <=> (n+1) Maltodextrin (R11261, EC 3.2.1.68). Catalysed by isoamylase: AX27061_4217.
Step 5: Maltodextrin <=> 1-alpha-D-[(1->4)-alpha-D-Glucosyl](n-1)-alpha-D-glucopyranoside (R01824, EC 5.4.99.15). Catalysed by (1->4)-alpha-D-glucan 1-alpha-D-glucosylmutase: AX27061_4220.
Step 6: 1-alpha-D-[(1->4)-alpha-D-Glucosyl](n-1)-alpha-D-glucopyranoside <=> alpha,alpha-Trehalose. Reaction R11256.

## C10-C20 isoprenoid biosynthesis, bacteria (module M00364, partly present)
Step 1: Dimethylallyl diphosphate + Isopentenyl diphosphate <=> Geranyl diphosphate. Dimethylallyl diphosphate + Isopentenyl diphosphate <=> Diphosphate + Geranyl diphosphate (R01658, EC 2.5.1.1). Catalysed by farnesyl diphosphate synthase: AX27061_1715.
Step 2: Geranyl diphosphate + Isopentenyl diphosphate <=> trans,trans-Farnesyl diphosphate. Geranyl diphosphate + Isopentenyl diphosphate <=> Diphosphate + trans,trans-Farnesyl diphosphate (R02003, EC 2.5.1.10). Catalysed by farnesyl diphosphate synthase: AX27061_1715.
Step 3: trans,trans-Farnesyl diphosphate + Isopentenyl diphosphate <=> Geranylgeranyl diphosphate. Reaction R02061.

## Methionine degradation (module M00035, partly present)
Step 1: L-Methionine <=> S-Adenosyl-L-methionine. Reaction R00177.
Step 2: S-Adenosyl-L-methionine <=> S-Adenosyl-L-homocysteine. Reaction R04858.
Step 3: S-Adenosyl-L-homocysteine <=> L-Homocysteine. S-Adenosyl-L-homocysteine + H2O <=> Adenosine + L-Homocysteine (R00192, EC 3.13.2.1). Catalysed by adenosylhomocysteinase: AX27061_5848.
Step 4: L-Serine + L-Homocysteine <=> L-Cystathionine. L-Serine + L-Homocysteine <=> L-Cystathionine + H2O (R01290, EC 4.2.1.22). Catalysed by cystathionine beta-synthase: AX27061_1165.

## Polyamine biosynthesis, arginine => agmatine => putrescine => spermidine (module M00133, partly present)
Step 1: L-Arginine <=> Agmatine. Reaction R00566.
Step 2: Agmatine <=> Putrescine. Reaction R01157.
Step 3: New starting compound: S-Adenosyl-L-methionine <=> S-Adenosylmethioninamine. S-Adenosyl-L-methionine + H+ <=> S-Adenosylmethioninamine + CO2 (R00178, EC 4.1.1.50). Catalysed by S-adenosylmethionine decarboxylase: AX27061_4616.
Step 4: S-Adenosylmethioninamine + Putrescine <=> Spermidine. S-Adenosylmethioninamine + Putrescine <=> 5'-Methylthioadenosine + Spermidine (R01920, EC 2.5.1.16). Catalysed by spermidine synthase: AX27061_0260, AX27061_3674, AX27061_4621.

## Entner-Doudoroff pathway, glucose-6P => glyceraldehyde-3P + pyruvate (module M00008, partly present)
Step 1: beta-D-Glucose 6-phosphate <=> D-Glucono-1,5-lactone 6-phosphate. Reaction R02736.
Step 2: D-Glucono-1,5-lactone 6-phosphate <=> 6-Phospho-D-gluconate. D-Glucono-1,5-lactone 6-phosphate + H2O <=> 6-Phospho-D-gluconate (R02035, EC 3.1.1.31). Catalysed by 6-phosphogluconolactonase: AX27061_4645.
Step 3: 6-Phospho-D-gluconate <=> 2-Dehydro-3-deoxy-6-phospho-D-gluconate. Reaction R02036.
Step 4: 2-Dehydro-3-deoxy-6-phospho-D-gluconate <=> D-Glyceraldehyde 3-phosphate + Pyruvate (R05605, EC 4.1.2.14). Catalysed by 2-dehydro-3-deoxyphosphogluconate aldolase / (4S)-4-hydroxy-2-oxoglutarate aldolase: AX27061_0973.

## Hydroxyproline degradation, trans-4-hydroxy-L-proline => 2-oxoglutarate (module M00948, partly present)
Step 1: Hydroxyproline <=> cis-4-Hydroxy-D-proline. Reaction R03296.
Step 2: cis-4-Hydroxy-D-proline <=> 1-Pyrroline-4-hydroxy-2-carboxylate. Reaction R11428.
Step 3: 1-Pyrroline-4-hydroxy-2-carboxylate <=> 2,5-Dioxopentanoate. 1-Pyrroline-4-hydroxy-2-carboxylate + H2O <=> 2,5-Dioxopentanoate + Ammonia (R02280, EC 3.5.4.22). Catalysed by 1-pyrroline-4-hydroxy-2-carboxylate deaminase: AX27061_0754.
